One subsystem of 74426.49 (emmamglass/PATHGENN), a genome-scale metabolic model of Collinsella aerofaciens: 15 reactions and 24 genes.
The model file names no subsystems; reactions are grouped by the subsystem or pathway that their identifiers have in BiGG, VMH, KEGG or MetaCyc, so a group may be only a fragment of its pathway.
Identifiers like caer:CSV91_04555 are KEGG genes, often of other species, which seem to stand in for this genome's matching genes.

1. Protein-N(pai)-phosphohistidine:sugar N(pai)-phosphotransferase, EC 2.7.1.69
   N-Acetylmuramate + Protein N-pros-phosphohistidine <-> 2-acetamido-3-O-[(1R)-1-carboxylatoethyl]-2-deoxy-6-O-phosphonato-beta-D-glucopyranose + Protein histidine  (cytosol)
   Genes: caer:CSV91_04555 or apv:Apar_0904 or caer:CSV91_05390 or cgo:Corgl_1424

2. Protein-N(pai)-phosphohistidine:sugar N(pai)-phosphotransferase, EC 2.7.1.69
   N-Acetyl-beta-D-glucosamine + Protein N-pros-phosphohistidine <-> N-Acetyl-D-glucosamine 6-phosphate + Protein histidine  (cytosol)
   Genes: fpra:CG447_08360 or rix:RO1_07600

3. N-Acetyl-D-glucosamine-6-phosphate amidohydrolase, EC 3.5.1.25
   N-Acetyl-D-glucosamine 6-phosphate + H2O <-> Acetate + D-Glucosamine phosphate  (cytosol)
   Genes: caer:CSV91_06305 or caer:CSV91_06255

4. Phosphoglucosamine Mutase, EC 5.4.2.10
   D-Glucosamine phosphate <-> D-Glucosamine1-phosphate  (cytosol)
   Genes: caer:CSV91_09615 or caer:CSV91_08985

5. Glucosamine-1-Phosphate N-Acetyltransferase, EC 2.3.1.157
   Acetyl-CoA + D-Glucosamine1-phosphate -> CoA + H+ + N-Acetyl-D-glucosamine1-phosphate  (cytosol)
   Genes: caer:CSV91_07920

6. Udp-N-Acetylglucosamine Diphosphorylase, EC 2.7.7.23
   N-Acetyl-D-glucosamine1-phosphate + UTP <-> PPi + UDP-N-acetylglucosamine  (cytosol)
   Genes: caer:CSV91_07920

7. UDP-N-acetyl-D-glucosamine 2-epimerase, EC 5.1.3.14
   UDP-N-acetylglucosamine <-> UDP-N-acetyl-D-mannosamine  (cytosol)
   Genes: btho:Btheta7330_01876 or caer:CSV91_02885 or fri:FraEuI1c_0052

8. Phosphoenolpyruvate:Udp-N-Acetyl-D-Glucosamine 1-Carboxyvinyl-Transferase, EC 2.5.1.7
   UDP-N-acetylglucosamine + Phosphoenolpyruvate -> UDP-N-acetylglucosamine enolpyruvate + Phosphate  (cytosol)
   Genes: psim:KR76_13505 or caer:CSV91_06940

9. UDP-N-acetylmuramate:NADP+ oxidoreductase, EC 1.1.1.158, 1.3.1.98
   NADP + UDP-MurNAc <-> UDP-N-acetylglucosamine enolpyruvate + NADPH + H+  (cytosol)
   Genes: caer:CSV91_06775 or caer:CSV91_01555

10. UDP-N-acetylmuramate:NADP+ oxidoreductase, EC 1.1.1.158, 1.3.1.98
   UDP-MurNAc + NAD <-> NADH + H+ + UDP-N-acetylglucosamine enolpyruvate  (cytosol)
   Genes: caer:CSV91_06775 or caer:CSV91_01555

11. D-Glucosamine-6-Phosphate Aminohydrolase (Ketol Isomerizing), EC 3.5.99.6
   H2O + D-Glucosamine phosphate <-> NH3 + 6-O-phosphonato-beta-D-fructofuranose  (cytosol)
   Genes: caer:CSV91_09625

12. N-Acetylmuramate 6-Phosphate Hydro-Lyase (N-Acetyl-D-Glucosamine 6-Phosphate Forming), EC 4.2.1.126
   2-acetamido-3-O-[(1R)-1-carboxylatoethyl]-2-deoxy-6-O-phosphonato-beta-D-glucopyranose + H2O <-> D-Lactate + N-Acetyl-D-glucosamine 6-phosphate  (cytosol)
   Genes: fro:AALO17_25360 or caer:CSV91_04780

13. Atp:N-Acetyl-D-Glucosamine 6-Phosphotransferase, EC 2.7.1.59
   ATP + N-Acetyl-beta-D-glucosamine <-> ADP + H+ + N-Acetyl-D-glucosamine 6-phosphate  (cytosol)
   Genes: cgo:Corgl_1762

14. N-Acetyl-D-glucosamine 6-phosphate 2-epimerase, EC 5.1.3.9
   N-Acetyl-D-glucosamine 6-phosphate <-> N-Acetylmannosamine 6-phosphate  (cytosol)
   Genes: caer:CSV91_00860

15. Udp-4-Deoxy-4-Formamido-L-Arabinose:Undecaprenyl-Phosphate 4-Deoxy-4-Formamido-L-Arabinosyltransferase, EC 2.4.2.-, 2.7.8.30
   UDP-L-Ara4FN + H+ + Undecaprenylphosphate <-> Undecaprenyl phosphate alpha-L-Ara4FN + UDP  (cytosol)
   Genes: mhg:MHY_03960

Subsystem: Amino sugar and nucleotide sugar metabolism